C_comes_ATCC27758 (cumbof/muODE): palmitoleate biosynthesis II (plants and bacteria)
Organism: an organism or community that the file does not name
6 reactions and 3 genes.

1. Dodecanoyl-[acyl-carrier-protein] hydrolase, EC 3.1.2.21
   H2O + Dodecanoyl-ACP -> H+ + ACP + ddca  (cytosol)
   Genes: NZ_DS499510_1_99 or NZ_DS499516_1_18 or NZ_DS499543_1_55

2. fatty-acyl-ACP hydrolase, EC 3.1.2.14
   H2O + Decanoyl-ACP -> H+ + ACP + Decanoate  (cytosol)

3. fatty-acyl-ACP hydrolase, EC 3.1.2.14
   H2O + Myristoyl-ACP -> H+ + ACP + Myristic acid  (cytosol)

4. fatty-acyl-ACP hydrolase, EC 3.1.2.14
   H2O + Octanoyl-ACP -> H+ + ACP + octanoate  (cytosol)

5. fatty-acyl-ACP hydrolase, EC 3.1.2.14
   H2O + Octadecanoyl-ACP -> H+ + ACP + ocdca  (cytosol)

6. RXN-9548, EC 3.1.2.14
   H2O + Stearoyl-[acyl-carrier protein] -> H+ + ACP + ocdca  (cytosol)

Genes: NZ_DS499510_1_99, NZ_DS499516_1_18, NZ_DS499543_1_55